*Stilbene, Coumarine, and Lignin Metabolism in Leishmania major strain Friedlin
Subsystem of iAC560modified (desmondlun/MOST), a genome-scale metabolic model of Leishmania major strain Friedlin. It holds 6 reactions and 3 genes.

1. 4-Coumarate:CoA ligase (AMP-forming) (4COUCOAL), EC 6.2.1.12
   4 Coumarate + ATP + Coenzyme A -> 4 Coumaroyl CoA + AMP + Diphosphate  (cytosol)
   Genes: LmjF19.0985 or LmjF19.1005

2. Ferulate:CoA ligase (AMP-forming) (FERCOAL), EC 6.2.1.12
   ATP + Coenzyme A + Ferulate + 3 H -> AMP + Feruloyl CoA + Diphosphate  (cytosol)
   Genes: LmjF19.0985 or LmjF19.1005

3. Sinapate:CoA ligase (AMP-forming) (SINCOAL), EC 6.2.1.12
   ATP + Coenzyme A + 3 H + Sinapate -> AMP + Diphosphate + Sinapoyl CoA  (cytosol)
   Genes: LmjF19.0985 or LmjF19.1005

4. 3,4-Dihydroxy-trans-cinnamate:CoA ligase (AMP-forming) (TCAFCOAL), EC 6.2.1.12
   3 4 Dihydroxy trans cinnamate + ATP + Coenzyme A + 3 H -> AMP + Caffeoyl CoA + Diphosphate  (cytosol)
   Genes: LmjF19.0985 or LmjF19.1005

5. trans-Cinnamate:CoA ligase (AMP-forming) (TCINCOAL), EC 6.2.1.12
   ATP + trans Cinnamate + Coenzyme A + 4 H -> AMP + Cinnamoyl CoA + Diphosphate  (cytosol)
   Genes: LmjF19.0985 or LmjF19.1005

6. 3,4',5-Trihydroxystilbene hydroxylase (THDSTIL)
   3 4 5 Trihydroxystilbene + H2O -> 3 3 4 5 Tetrahydroxystilbene + 2 H  (cytosol)
   Genes: LmjF27.0090